Tryptophan metabolism in Escherichia coli KTE108
Subsystem of AGORA2 Escherichia coli KTE108, a genome-scale metabolic model of Escherichia coli KTE108, version 2.01. It holds 18 reactions and 28 genes.

1. 5-Hydroxy-L-Tryptophan Decarboxy-Lyase (5HLTDL), EC 4.1.1.28
   5-hydroxy-L-tryptophan + proton => Carbon dioxide + Serotonin  (cytosol)
   Genes: A1WU_RS17960 or WP_001005586.1

2. 5-Hydroxykynurenamine Decarboxy-Lyase (5HXKYNDCL), EC 4.1.1.28
   5-hydroxykynurenine + proton => 5-Hydroxykynurenamine + Carbon dioxide  (cytosol)
   Genes: A1WU_RS17960 or WP_001005586.1

3. Acetyl Coenzyme A C-Acetyltransferase (ACACT1r), EC 2.3.1.9
   2 Acetyl-CoA <=> Acetoacetyl-CoA + Coenzyme A  (cytosol)
   Genes: (WP_000438729.1 or A1WU_RS18695 or WP_016247437.1 or A1WU_RS03640 or A1WU_RS04210) or (WP_000786548.1 or A1WU_RS04210 or A1WU_RS03640 or WP_000656044.1 or A1WU_RS00630 or A1WU_RS18695)

4. anthranilate synthase (ANS), EC 4.1.3.27
   chorismate + L-glutamine => anthranilate + L-glutamate + proton + Pyruvate  (cytosol)
   Genes: 1182704.3.3117_1.peg

5. anthranilate phosphoribosyltransferase (ANPRT), EC 2.4.2.18
   anthranilate + 5-Phospho-alpha-D-ribose 1-diphosphate => Diphosphate + N-(5-Phospho-D-ribosyl)anthranilate  (cytosol)
   Genes: 1182704.3.3116_5.peg

6. phosphoribosylanthranilate isomerase (PRAI), EC 5.3.1.24
   N-(5-Phospho-D-ribosyl)anthranilate <=> 1-(2-Carboxyphenylamino)-1-deoxy-D-ribulose 5-phosphate  (cytosol)
   Genes: 1182704.3.3115_9_6.peg

7. indole-3-glycerol-phosphate synthase (IGPS), EC 4.1.1.48
   1-(2-Carboxyphenylamino)-1-deoxy-D-ribulose 5-phosphate + proton => C-(3-Indolyl)-glycerol 3-phosphate + Carbon dioxide + Water  (cytosol)
   Genes: 1182704.3.3115_9_6.peg

8. tryptophan synthase (indoleglycerol phosphate) (TRPS1), EC 4.2.1.20
   C-(3-Indolyl)-glycerol 3-phosphate + L-serine => Glyceraldehyde 3-phosphate + Water + L-tryptophan  (cytosol)
   Genes: 1182704.3.3113_10.peg or 1182704.3.3114_11.peg

9. (1S,2R)-1-C-(indol-3-yl)glycerol 3-phosphate (TRPS3r), EC 4.2.1.20
   C-(3-Indolyl)-glycerol 3-phosphate <=> Glyceraldehyde 3-phosphate + Indole  (cytosol)
   Genes: (A1WU_RS09275 and A1WU_RS09270) or (A1WU_RS14580 or A1WU_RS13855)

10. tryptophan synthase (indole) (TRPS2), EC 4.2.1.122, 4.2.1.20
   Indole + L-serine => Water + L-tryptophan  (cytosol)
   Genes: (A1WU_RS09270 and A1WU_RS09275) or (A1WU_RS13855 or A1WU_RS14580)

11. L-Tryptophan Decarboxy-Lyase (LTDCL), EC 4.1.1.28
   proton + L-tryptophan => Carbon dioxide + Tryptamine  (cytosol)
   Genes: WP_001005586.1 or A1WU_RS17960

12. Tryptophan 2-monooxygenase (L_TRPCOO), EC 1.13.12.3
   O2 + L-tryptophan => Carbon dioxide + Water + Indole-3-acetamide  (cytosol)

13. Tryptophanase (L-tryptophan) irreversible (TRPAS2i)
   Water + L-tryptophan => Indole + Ammonium + Pyruvate  (cytosol)

14. anthranilate synthase 2 (ANS2), EC 4.1.3.27
   chorismate + Ammonium => anthranilate + Water + proton + Pyruvate  (cytosol)
   Genes: (A1WU_RS09255 and A1WU_RS09260) or (A1WU_RS14020 or WP_000052206.1)

15. 5-(2-Formylethyl)-4,6-dihydroxypicolinate: NADP+ Oxidoreductase (FEDHPNTOR)
   5-(beta-Formylethyl)-4,6-dihydroxypicolinate + Water + Nicotinamide adenine dinucleotide phosphate <=> 5-(beta-Carboxyethyl)-4,6-dihydroxypicolinate + 2 proton + Nicotinamide adenine dinucleotide phosphate - reduced  (cytosol)
   Genes: WP_000799956.1 or A1WU_RS21215

16. 5-(2-Formylethyl)-4,6-dihydroxypicolinate: NAD+ Oxidoreductase (FEDHPOR)
   5-(beta-Formylethyl)-4,6-dihydroxypicolinate + Water + Nicotinamide adenine dinucleotide <=> 5-(beta-Carboxyethyl)-4,6-dihydroxypicolinate + 2 proton + Nicotinamide adenine dinucleotide - reduced  (cytosol)
   Genes: WP_000799956.1 or A1WU_RS21215

17. Catalase (HMR_4227), EC 1.11.1.6
   2 3-hydroxyanthranilate + 4 O2 => Cinnavalininate + 2 Hydrogen peroxide + 4 proton + 2 superoxide  (cytosol)
   Genes: A1WU_RS06960 or A1WU_RS18025

18. Picolinic Acid Decarboxylase (PCLAD), EC 4.1.1.45
   cis,cis-2-amino-3-(3-oxoprop-1-enyl)but-2-enedioate + proton => 2-aminomuconate 6-semialdehyde(1-) + Carbon dioxide  (cytosol)
   Genes: WP_001298201.1